One subsystem of Shewanella_amazonensis_SB2B_SEED_model (yw595/SEED), a genome-scale metabolic model of Shewanella amazonensis SB2B: 3 reactions and 5 genes.

1. Glycerol:NAD+ oxidoreductase, EC 1.1.1.2
   NAD + Glycerol ⇌ NADH + H+ + D-Glyceraldehyde  (cytosol)
   Genes: (peg.1751) or (peg.2796)

2. D-Glyceraldehyde:NAD+ oxidoreductase, EC 1.2.1.3
   H2O + NAD + D-Glyceraldehyde ⇌ NADH + 2 H+ + Glycerate  (cytosol)
   Genes: (peg.2941) or (peg.3552)

3. ATP:(R)-glycerate 3-phosphotransferase, EC 2.7.1.31
   ATP + Glycerate ⇌ ADP + 3-Phosphoglycerate  (cytosol)
   Genes: peg.3335

Subsystem: Glycerolipid and Glycerophospholipid Metabolism in Bacteria